pyrimidine deoxyribonucleotides de novo biosynthesis III in Phocaeicola vulgatus ATCC 8482
Subsystem of Generated by homology with MetaCyc database (JunGeng/Microbiota-D3), a genome-scale metabolic model of Phocaeicola vulgatus ATCC 8482. It holds 5 reactions and 4 genes.

reaction | equation | compartment | EC | gene rule | PMID
dUDP kinase | ATP + dUDP => ADP + dUTP | system | 2.7.4.6 | ndk [WP_005840793.1] | -
dUTP diphosphatase;dUTP pyrophosphohydrolase;deoxyuridine 5'-triphosphate nucleotidohydrolase;deoxyuridine triphosphatase | dUTP + H2O => dUMP + diphosphate + H+ | system | 3.6.1.23, 3.6.1.9 | dut [WP_005845350.1] | -
dTDP kinase | ATP + dTDP => ADP + dTTP | system | 2.7.4.6 | BVU_RS08550 [WP_005839600.1] or ndk [WP_005840793.1] | -
CDP reductase | CDP + Red-Thioredoxin => dCDP + Ox-Thioredoxin + H2O | system | 1.17.4.1 | BVU_RS15620 [WP_005846509.1] | -
dCDP kinase | ATP + dCDP => ADP + dCTP | system | 2.7.4.6 | BVU_RS08550 [WP_005839600.1] or ndk [WP_005840793.1] | -

Genes: dut, ndk, BVU_RS08550, BVU_RS15620